Nitrogen metabolism in Escherichia coli (genome 562.50948)
Subsystem of BiGGr 562_50948, a genome-scale metabolic model of Escherichia coli (genome 562.50948). It holds 14 reactions and 12 genes.
The model file names no subsystems; reactions are grouped by the subsystem or pathway that their identifiers have in BiGG, VMH, KEGG or MetaCyc, so a group may be only a fragment of its pathway.

- CO2 + H2O <-> hydron + hydrogencarbonate in the cytosol. HCO3 equilibration reaction, encoded by LGEPGJDI_03741 or LGEPGJDI_03520. Rhea 10748.
- cyanate + 3 hydron + hydrogencarbonate -> 2 CO2 + ammonium in the cytosol. Cyanate aminohydrolase (EC 4.2.1.104), encoded by LGEPGJDI_03519.
- H2O + 2 hydron + (-)-ureidoglycolate -> CO2 + glyoxylate + 2 ammonium in the cytosol. Ureidoglycolate hydrolase (EC 3.5.1.116, 3.5.3.19), encoded by LGEPGJDI_03361. Rhea 19809.
- ATP(4-) + CO2 + ammonium <-> ADP(3-) + carbamoyl phosphate(2-) + 2 hydron in the cytosol. Carbamate kinase (EC 2.7.2.2), encoded by LGEPGJDI_03345.
- hydron + NADH(2-) + 2 nitric oxide -> H2O + dinitrogen oxide + NAD(1-) in the cytosol. NADH:flavorubredoxin oxidoreductase (EC 1.7.1.14), encoded by LGEPGJDI_01113 and LGEPGJDI_01114. Rhea 29607.
- allantoate + H2O + 2 hydron -> CO2 + ammonium + (S)-2-ureidoglycine zwitterion in the cytosol. Allantoate amidinohydrolase, encoded by LGEPGJDI_03350. Rhea 27485.
- H2O + (S)-2-ureidoglycine zwitterion -> ammonium + (-)-ureidoglycolate in the cytosol. ureidoglycine aminohydrolase, encoded by DOGFJJGP_03350. Rhea 25241.
- 1-(5-hydroxy-2-oxo-2,3-dihydroimidazol-4-yl)urea + H2O -> allantoate + hydron in the cytosol. allantoinase (EC 3.5.2.5), encoded by LGEPGJDI_03354.
- NADPH(4-) + 2 nitric oxide + 2 dioxygen -> hydron + NADP(3-) + 2 nitrate in the cytosol. nitric oxide dioxygenase (EC 1.14.12.17), encoded by LGEPGJDI_01240. Rhea 19465.
- NADH(2-) + 2 nitric oxide + 2 dioxygen -> hydron + NAD(1-) + 2 nitrate in the cytosol. nitric oxide dioxygenase (EC 1.14.12.17), encoded by LGEPGJDI_01240. Rhea 19469.
- dopaminium(1+) + H2O + dioxygen -> 3,4-dihydroxyphenylacetaldehyde + hydrogen peroxide + ammonium in the periplasm. 4-(2-Aminoethyl)-1,2-benzenediol:oxygen oxidoreductase(deaminating)(flavin-containing) (EC 1.4.3.21, 1.4.3.4, 1.4.9.2), encoded by LGEPGJDI_02473. Rhea 27946.
- H2O + dioxygen + tyraminium -> (4-hydroxyphenyl)acetaldehyde + hydrogen peroxide + ammonium in the periplasm. Tyramine:oxygen oxidoreductase(deaminating)(flavin-containing) (periplasm) (EC 1.4.3.21, 1.4.3.22, 1.4.3.4), encoded by LGEPGJDI_02473. Rhea 30591.
- H2O + dioxygen + 2-phenylethanaminium -> hydrogen peroxide + ammonium + phenylacetaldehyde in the periplasm. Phenethylamine oxidase (EC 1.4.3.21, 1.4.3.22, 1.4.3.4), encoded by LGEPGJDI_02473. Rhea 25265.
- oxalurate + phosphate -> carbamoyl phosphate(2-) + oxamate in the cytosol. oxamate transcarbamoylase (EC 2.1.3.5), no gene assigned. Rhea 22984.

Genes: LGEPGJDI_03741, LGEPGJDI_03520, LGEPGJDI_03354, LGEPGJDI_03519, LGEPGJDI_03361, LGEPGJDI_03345, LGEPGJDI_01240, LGEPGJDI_01113, LGEPGJDI_01114, LGEPGJDI_02473, LGEPGJDI_03350, DOGFJJGP_03350